One subsystem of Rickettsia_prowazekii_str._Madrid_E_SEED_model (yw595/SEED), a genome-scale metabolic model of Rickettsia prowazekii str. Madrid E: 4 reactions and 1 gene.
The model file names no subsystems; reactions are grouped by the subsystem or pathway that their identifiers have in BiGG, VMH, KEGG or MetaCyc, so a group may be only a fragment of its pathway.

- D-Ribulose5-phosphate ⇌ D-Xylulose5-phosphate in the cytosol. D-Ribulose-5-phosphate 3-epimerase (EC 5.1.3.1), encoded by GAPFILLING.
- Phosphate + H+ + D-Xylulose5-phosphate → H2O + Glyceraldehyde3-phosphate + Acetylphosphate in the cytosol. D-Xylulose 5-phosphate D-glyceraldehyde-3-phosphate-lyase (EC 4.1.2.9), encoded by GAPFILLING.
- Glyceraldehyde3-phosphate + Sedoheptulose7-phosphate ⇌ ribose-5-phosphate + D-Xylulose5-phosphate in the cytosol. Sedoheptulose-7-phosphate:D-glyceraldehyde-3-phosphate (EC 2.2.1.1), encoded by GAPFILLING.
- Glyceraldehyde3-phosphate + Sedoheptulose7-phosphate ⇌ D-fructose-6-phosphate + D-Erythrose4-phosphate in the cytosol. Sedoheptulose-7-phosphate:D-glyceraldehyde-3-phosphate (EC 2.2.1.2), encoded by GAPFILLING.

Subsystem: Pentose phosphate pathway